Path2Models BMID000000142343: Fructose and mannose metabolism
Organism: Streptococcus pneumoniae SPN034183
16 reactions and 18 genes.
The model assigns no subsystems; reactions are grouped by the KEGG pathway of their KEGG reaction, so a group may be only a fragment of its pathway. Arrows are two-way because the pipeline did not curate directions.

reaction | equation | compartment | EC | gene rule | PMID
D-fructose-1,6-bisphosphate D-glyceraldehyde-3-phosphate-lyase (glycerone-phosphate-forming) | D-fructofuranose 1,6-bisphosphate(4-) <-> D-glyceraldehyde 3-phosphate + glycerone phosphate | intracellular | 4.1.2.13 | SPN034183_05550 | -
D-glyceraldehyde-3-phosphate aldose-ketose-isomerase | glycerone phosphate <-> D-glyceraldehyde 3-phosphate | intracellular | 5.3.1.1 | SPN034183_13820 | -
D-Fructose 1-phosphate D-glyceraldehyde-3-phosphate-lyase | D-glyceraldehyde + glycerone phosphate <-> D-fructofuranose 1-phosphate(2-) | intracellular | 4.1.2.13 | SPN034183_05550 | -
Protein-N(pai)-phosphohistidine:sugar N(pai)-phosphotransferase | 2 H(+) + Protein histidine + D-fructofuranose 1-phosphate(2-) <-> beta-D-fructofuranose + Protein N(pi)-phospho-L-histidine | intracellular | 2.7.1.69 | SPN034183_07860 or SPN034183_14180 | -
Protein-N(pai)-phosphohistidine:sugar N(pai)-phosphotransferase | 2 H(+) + D-mannopyranose 6-phosphate(2-) + Protein histidine <-> D-mannopyranose + Protein N(pi)-phospho-L-histidine | intracellular | 2.7.1.69 | SPN034183_01040 or SPN034183_01050 or SPN034183_01060 or SPN034183_01070 or SPN034183_03060 or SPN034183_03070 or SPN034183_03080 | -
ATP:D-mannose 6-phosphotransferase | H(+) + D-mannopyranose 6-phosphate(2-) + ADP <-> D-mannopyranose + ATP | intracellular | 2.7.1.1, 2.7.1.7 | SPN034183_01040 or SPN034183_01050 or SPN034183_01060 or SPN034183_01070 or SPN034183_03060 or SPN034183_03070 or SPN034183_03080 | -
ATP:D-fructose 6-phosphotransferase | H(+) + ADP + beta-D-fructofuranose 6-phosphate(2-) <-> beta-D-fructofuranose + ATP | intracellular | 2.7.1.1, 2.7.1.4 | SPN034183_15110 | -
ATP:D-fructose 1-phosphotransferase | H(+) + ADP + D-fructofuranose 1-phosphate(2-) <-> beta-D-fructofuranose + ATP | intracellular | 2.7.1.3 | SPN034183_07860 or SPN034183_14180 | -
ATP:D-fructose-1-phosphate 6-phosphotransferase | H(+) + D-fructofuranose 1,6-bisphosphate(4-) + ADP <-> ATP + D-fructofuranose 1-phosphate(2-) | intracellular | 2.7.1.56 | SPN034183_07850 | -
L-Fuculose-1-phosphate lactaldehyde-lyase | (S)-lactaldehyde + glycerone phosphate <-> L-fuculose 1-phosphate(2-) | intracellular | 4.1.2.17 | SPN034183_19070 | -
ATP:D-fructose-6-phosphate 1-phosphotransferase | H(+) + D-fructofuranose 1,6-bisphosphate(4-) + ADP <-> ATP + beta-D-fructofuranose 6-phosphate(2-) | intracellular | 2.7.1.11 | SPN034183_08040 | -
D-mannose-6-phosphate aldose-ketose-isomerase | beta-D-fructofuranose 6-phosphate(2-) <-> D-mannopyranose 6-phosphate(2-) | intracellular | 5.3.1.8 | SPN034183_06680 | -
D-Fructose-1,6-bisphosphate 1-phosphohydrolase | H2O + D-fructofuranose 1,6-bisphosphate(4-) <-> beta-D-fructofuranose 6-phosphate(2-) + phosphate | intracellular | 3.1.3.11 | SPN034183_08040 | -
diphosphate:D-fructose-6-phosphate 1-phosphotransferase | H(+) + D-fructofuranose 1,6-bisphosphate(4-) + phosphate <-> diphosphate(3-) + beta-D-fructofuranose 6-phosphate(2-) | intracellular | 2.7.1.90 | SPN034183_08040 | -
ATP:L-rhamnulose 1-phosphotransferase | H(+) + L-rhamnulose 1-phosphate(2-) + ADP <-> L-rhamnulose + ATP | intracellular | 2.7.1.5 | SPN034183_19150 | -
L-fucose aldose-ketose-isomerase | L-fuculose <-> L-fucose | intracellular | 5.3.1.25, 5.3.1.3 | SPN034183_19060 | -